One subsystem of 471876.6 (emmamglass/PATHGENN), a genome-scale metabolic model of Streptococcus pyogenes NZ131: 3 reactions and 3 genes.
The model file names no subsystems; reactions are grouped by the subsystem or pathway that their identifiers have in BiGG, VMH, KEGG or MetaCyc, so a group may be only a fragment of its pathway.
Identifiers like soz:Spy49_1740 are KEGG genes, often of other species, which seem to stand in for this genome's matching genes.

- 4-Methylcatechol + O2 => 2-Hydroxy-5-methyl-cis,cis-muconic semialdehyde + H+ in the cytosol. 4-Methylcatechol:oxygen 2,3-oxidoreductase(decyclizing) (EC 1.13.11.2), encoded by soz:Spy49_1740 or too:C7K38_03785.
- 3-Methylcatechol + O2 => 2-Hydroxy-6-oxo-hept-2,4-dienoate + H+ in the cytosol. 3-Methylcatechol:oxygen 2,3-oxidoreductase(decyclizing) (EC 1.13.11.2), encoded by soz:Spy49_1740 or too:C7K38_03785.
- 2-Hydroxy-5-methyl-cis,cis-muconate <=> 2-Oxo-5-methyl-cis-muconate in the cytosol. 2-Hydroxy-5-Methyl-Cis,Cis-Muconate 2-Oxo-5-Methyl-Cis-Muconate Isomerase (EC 5.3.2.-), encoded by spy:SPy_1139.

Subsystem: Xylene degradation